Water-water cycle in an organism or community that the file does not name (part 125 of 206)
Subsystem of Model Exported from COBRA Toolbox (emilpaulitz/PCM), a genome-scale metabolic model of an organism or community that the file does not name. It holds 4779 reactions and 70 genes.

2886. photosystem II (PSII_h_EXP_3536), EC 1.10.3.9
   2 H2O, water [chloroplast] + 4 H+, proton [chloroplast] + 4 Photon [chloroplast] + 2 Plastoquinone-9 [chloroplast] + 0.00847227 prot_G00024 [chloroplast] + 0.00585607 prot_G00137 [chloroplast] + 0.00852701 prot_G00232 [chloroplast] + 0.0043989 prot_G00284 [chloroplast] + 0.00411388 prot_G00503 [chloroplast] + 0.00354605 prot_G00579 [chloroplast] + 0.0105973 prot_G00800 [chloroplast] + 0.00334461 prot_G00816 [chloroplast] + 0.00747528 prot_G01199 [chloroplast] + 0.0266649 prot_G01619 [chloroplast] + 0.0033811 prot_G01684 [chloroplast] + 0.0118793 prot_G01761 [chloroplast] + 0.0167511 prot_G01767 [chloroplast] + 0.0144323 prot_P56761 [chloroplast] + 0.00342562 prot_P56779 [chloroplast] + 0.00150243 prot_P56781 [chloroplast] + 0.0025454 prot_P56782 [chloroplast] + 0.00239724 prot_P56790 [chloroplast] + 0.00163125 prot_P60129 [chloroplast] + 0.00139477 prot_P61839 [chloroplast] + 0.00161446 prot_P62095 [chloroplast] + 0.00152104 prot_P62100 [chloroplast] + 0.00138054 prot_P62109 [chloroplast] + 0.00172321 prot_P62113 [chloroplast] -> O2, oxygen [chloroplast] + 4 H+, proton [thylakoidLumen] + 2 Plastoquinol-9 [chloroplast]
   Genes: ATTanz_1_CG10500 and ATTanz_1_CG11350 and ATTanz_1_CG11570 and ATTanz_1_CG12230 and ATTanz_1_1G15490 and ATTanz_1_1G42390 and ATTanz_1_1G59910 and ATTanz_1_1G70640 and ATTanz_1_2G14190 and ATTanz_1_2G29960 and ATTanz_1_3G30260 and ATTanz_1_3G46540 and ATTanz_1_4G14150 and AtCg00070 and AtCg00080 and AtCg00220 and AtCg00270 and AtCg00300 and AtCg00550 and AtCg00560 and AtCg00570 and AtCg00580 and AtCg00690 and AtCg00700

2887. photosystem II (PSII_h_EXP_3537), EC 1.10.3.9
   2 H2O, water [chloroplast] + 4 H+, proton [chloroplast] + 4 Photon [chloroplast] + 2 Plastoquinone-9 [chloroplast] + 0.00847227 prot_G00024 [chloroplast] + 0.00585607 prot_G00137 [chloroplast] + 0.00852701 prot_G00232 [chloroplast] + 0.0043989 prot_G00284 [chloroplast] + 0.00411388 prot_G00503 [chloroplast] + 0.00354605 prot_G00579 [chloroplast] + 0.0105973 prot_G00800 [chloroplast] + 0.00334461 prot_G00816 [chloroplast] + 0.00747528 prot_G01199 [chloroplast] + 0.0170967 prot_G01673 [chloroplast] + 0.0033811 prot_G01684 [chloroplast] + 0.0266649 prot_G01696 [chloroplast] + 0.0118793 prot_G01761 [chloroplast] + 0.0144323 prot_P56761 [chloroplast] + 0.00342562 prot_P56779 [chloroplast] + 0.00150243 prot_P56781 [chloroplast] + 0.0025454 prot_P56782 [chloroplast] + 0.00239724 prot_P56790 [chloroplast] + 0.00163125 prot_P60129 [chloroplast] + 0.00139477 prot_P61839 [chloroplast] + 0.00161446 prot_P62095 [chloroplast] + 0.00152104 prot_P62100 [chloroplast] + 0.00138054 prot_P62109 [chloroplast] + 0.00172321 prot_P62113 [chloroplast] -> O2, oxygen [chloroplast] + 4 H+, proton [thylakoidLumen] + 2 Plastoquinol-9 [chloroplast]
   Genes: ATTanz_1_CG10590 and ATTanz_1_CG11250 and ATTanz_1_CG11570 and ATTanz_1_CG12230 and ATTanz_1_1G15490 and ATTanz_1_1G42390 and ATTanz_1_1G59910 and ATTanz_1_1G70640 and ATTanz_1_2G14190 and ATTanz_1_2G29960 and ATTanz_1_3G30260 and ATTanz_1_3G46540 and ATTanz_1_4G14150 and AtCg00070 and AtCg00080 and AtCg00220 and AtCg00270 and AtCg00300 and AtCg00550 and AtCg00560 and AtCg00570 and AtCg00580 and AtCg00690 and AtCg00700

2888. photosystem II (PSII_h_EXP_3538), EC 1.10.3.9
   2 H2O, water [chloroplast] + 4 H+, proton [chloroplast] + 4 Photon [chloroplast] + 2 Plastoquinone-9 [chloroplast] + 0.00847227 prot_G00024 [chloroplast] + 0.00585607 prot_G00137 [chloroplast] + 0.00852701 prot_G00232 [chloroplast] + 0.0043989 prot_G00284 [chloroplast] + 0.00411388 prot_G00503 [chloroplast] + 0.00354605 prot_G00579 [chloroplast] + 0.0105973 prot_G00800 [chloroplast] + 0.00334461 prot_G00816 [chloroplast] + 0.00747528 prot_G01199 [chloroplast] + 0.0266649 prot_G01619 [chloroplast] + 0.0033811 prot_G01722 [chloroplast] + 0.0170967 prot_G01731 [chloroplast] + 0.0118793 prot_G01761 [chloroplast] + 0.0144323 prot_P56761 [chloroplast] + 0.00342562 prot_P56779 [chloroplast] + 0.00150243 prot_P56781 [chloroplast] + 0.0025454 prot_P56782 [chloroplast] + 0.00239724 prot_P56790 [chloroplast] + 0.00163125 prot_P60129 [chloroplast] + 0.00139477 prot_P61839 [chloroplast] + 0.00161446 prot_P62095 [chloroplast] + 0.00152104 prot_P62100 [chloroplast] + 0.00138054 prot_P62109 [chloroplast] + 0.00172321 prot_P62113 [chloroplast] -> O2, oxygen [chloroplast] + 4 H+, proton [thylakoidLumen] + 2 Plastoquinol-9 [chloroplast]
   Genes: ATTanz_1_CG10500 and ATTanz_1_CG11450 and ATTanz_1_CG11460 and ATTanz_1_CG12230 and ATTanz_1_1G15490 and ATTanz_1_1G42390 and ATTanz_1_1G59910 and ATTanz_1_1G70640 and ATTanz_1_2G14190 and ATTanz_1_2G29960 and ATTanz_1_3G30260 and ATTanz_1_3G46540 and ATTanz_1_4G14150 and AtCg00070 and AtCg00080 and AtCg00220 and AtCg00270 and AtCg00300 and AtCg00550 and AtCg00560 and AtCg00570 and AtCg00580 and AtCg00690 and AtCg00700

2889. photosystem II (PSII_h_EXP_3539), EC 1.10.3.9
   2 H2O, water [chloroplast] + 4 H+, proton [chloroplast] + 4 Photon [chloroplast] + 2 Plastoquinone-9 [chloroplast] + 0.00847227 prot_G00024 [chloroplast] + 0.00585607 prot_G00137 [chloroplast] + 0.00852701 prot_G00232 [chloroplast] + 0.0043989 prot_G00284 [chloroplast] + 0.00411388 prot_G00503 [chloroplast] + 0.00354605 prot_G00579 [chloroplast] + 0.0105973 prot_G00800 [chloroplast] + 0.00334461 prot_G00816 [chloroplast] + 0.00747528 prot_G01199 [chloroplast] + 0.0266649 prot_G01696 [chloroplast] + 0.0170967 prot_G01731 [chloroplast] + 0.0118793 prot_G01761 [chloroplast] + 0.0033811 prot_G01765 [chloroplast] + 0.0144323 prot_P56761 [chloroplast] + 0.00342562 prot_P56779 [chloroplast] + 0.00150243 prot_P56781 [chloroplast] + 0.0025454 prot_P56782 [chloroplast] + 0.00239724 prot_P56790 [chloroplast] + 0.00163125 prot_P60129 [chloroplast] + 0.00139477 prot_P61839 [chloroplast] + 0.00161446 prot_P62095 [chloroplast] + 0.00152104 prot_P62100 [chloroplast] + 0.00138054 prot_P62109 [chloroplast] + 0.00172321 prot_P62113 [chloroplast] -> O2, oxygen [chloroplast] + 4 H+, proton [thylakoidLumen] + 2 Plastoquinol-9 [chloroplast]
   Genes: ATTanz_1_CG10590 and ATTanz_1_CG11360 and ATTanz_1_CG11450 and ATTanz_1_CG12230 and ATTanz_1_1G15490 and ATTanz_1_1G42390 and ATTanz_1_1G59910 and ATTanz_1_1G70640 and ATTanz_1_2G14190 and ATTanz_1_2G29960 and ATTanz_1_3G30260 and ATTanz_1_3G46540 and ATTanz_1_4G14150 and AtCg00070 and AtCg00080 and AtCg00220 and AtCg00270 and AtCg00300 and AtCg00550 and AtCg00560 and AtCg00570 and AtCg00580 and AtCg00690 and AtCg00700

2890. photosystem II (PSII_h_EXP_354), EC 1.10.3.9
   2 H2O, water [chloroplast] + 4 H+, proton [chloroplast] + 4 Photon [chloroplast] + 2 Plastoquinone-9 [chloroplast] + 0.00847227 prot_G00024 [chloroplast] + 0.00585607 prot_G00137 [chloroplast] + 0.00852701 prot_G00232 [chloroplast] + 0.0043989 prot_G00284 [chloroplast] + 0.00411388 prot_G00503 [chloroplast] + 0.00354605 prot_G00579 [chloroplast] + 0.00334461 prot_G00816 [chloroplast] + 0.00721216 prot_G01079 [chloroplast] + 0.0106338 prot_G01365 [chloroplast] + 0.0170967 prot_G01673 [chloroplast] + 0.0033811 prot_G01684 [chloroplast] + 0.0266649 prot_G01696 [chloroplast] + 0.0118793 prot_G01726 [chloroplast] + 0.0144323 prot_P56761 [chloroplast] + 0.00342562 prot_P56779 [chloroplast] + 0.00150243 prot_P56781 [chloroplast] + 0.0025454 prot_P56782 [chloroplast] + 0.00239724 prot_P56790 [chloroplast] + 0.00163125 prot_P60129 [chloroplast] + 0.00139477 prot_P61839 [chloroplast] + 0.00161446 prot_P62095 [chloroplast] + 0.00152104 prot_P62100 [chloroplast] + 0.00138054 prot_P62109 [chloroplast] + 0.00172321 prot_P62113 [chloroplast] -> O2, oxygen [chloroplast] + 4 H+, proton [thylakoidLumen] + 2 Plastoquinol-9 [chloroplast]
   Genes: ATTanz_1_CG10040 and ATTanz_1_CG10590 and ATTanz_1_CG11250 and ATTanz_1_CG11570 and ATTanz_1_1G15490 and ATTanz_1_1G42390 and ATTanz_1_1G59910 and ATTanz_1_1G70640 and ATTanz_1_2G14190 and ATTanz_1_2G29960 and ATTanz_1_3G30260 and ATTanz_1_4G28350 and ATTanz_1_5G66040 and AtCg00070 and AtCg00080 and AtCg00220 and AtCg00270 and AtCg00300 and AtCg00550 and AtCg00560 and AtCg00570 and AtCg00580 and AtCg00690 and AtCg00700

2891. photosystem II (PSII_h_EXP_3540), EC 1.10.3.9
   2 H2O, water [chloroplast] + 4 H+, proton [chloroplast] + 4 Photon [chloroplast] + 2 Plastoquinone-9 [chloroplast] + 0.00847227 prot_G00024 [chloroplast] + 0.00585607 prot_G00137 [chloroplast] + 0.00852701 prot_G00232 [chloroplast] + 0.0043989 prot_G00284 [chloroplast] + 0.00411388 prot_G00503 [chloroplast] + 0.00354605 prot_G00579 [chloroplast] + 0.0105973 prot_G00800 [chloroplast] + 0.00334461 prot_G00816 [chloroplast] + 0.00747528 prot_G01199 [chloroplast] + 0.0266649 prot_G01696 [chloroplast] + 0.0033811 prot_G01722 [chloroplast] + 0.0118793 prot_G01761 [chloroplast] + 0.0167511 prot_G01767 [chloroplast] + 0.0144323 prot_P56761 [chloroplast] + 0.00342562 prot_P56779 [chloroplast] + 0.00150243 prot_P56781 [chloroplast] + 0.0025454 prot_P56782 [chloroplast] + 0.00239724 prot_P56790 [chloroplast] + 0.00163125 prot_P60129 [chloroplast] + 0.00139477 prot_P61839 [chloroplast] + 0.00161446 prot_P62095 [chloroplast] + 0.00152104 prot_P62100 [chloroplast] + 0.00138054 prot_P62109 [chloroplast] + 0.00172321 prot_P62113 [chloroplast] -> O2, oxygen [chloroplast] + 4 H+, proton [thylakoidLumen] + 2 Plastoquinol-9 [chloroplast]
   Genes: ATTanz_1_CG10590 and ATTanz_1_CG11350 and ATTanz_1_CG11460 and ATTanz_1_CG12230 and ATTanz_1_1G15490 and ATTanz_1_1G42390 and ATTanz_1_1G59910 and ATTanz_1_1G70640 and ATTanz_1_2G14190 and ATTanz_1_2G29960 and ATTanz_1_3G30260 and ATTanz_1_3G46540 and ATTanz_1_4G14150 and AtCg00070 and AtCg00080 and AtCg00220 and AtCg00270 and AtCg00300 and AtCg00550 and AtCg00560 and AtCg00570 and AtCg00580 and AtCg00690 and AtCg00700

2892. photosystem II (PSII_h_EXP_3541), EC 1.10.3.9
   2 H2O, water [chloroplast] + 4 H+, proton [chloroplast] + 4 Photon [chloroplast] + 2 Plastoquinone-9 [chloroplast] + 0.00847227 prot_G00024 [chloroplast] + 0.00585607 prot_G00137 [chloroplast] + 0.00852701 prot_G00232 [chloroplast] + 0.0043989 prot_G00284 [chloroplast] + 0.00411388 prot_G00503 [chloroplast] + 0.00354605 prot_G00579 [chloroplast] + 0.0105973 prot_G00800 [chloroplast] + 0.00334461 prot_G00816 [chloroplast] + 0.00747528 prot_G01199 [chloroplast] + 0.0170967 prot_G01673 [chloroplast] + 0.0033811 prot_G01684 [chloroplast] + 0.0266649 prot_G01698 [chloroplast] + 0.0118793 prot_G01761 [chloroplast] + 0.0144323 prot_P56761 [chloroplast] + 0.00342562 prot_P56779 [chloroplast] + 0.00150243 prot_P56781 [chloroplast] + 0.0025454 prot_P56782 [chloroplast] + 0.00239724 prot_P56790 [chloroplast] + 0.00163125 prot_P60129 [chloroplast] + 0.00139477 prot_P61839 [chloroplast] + 0.00161446 prot_P62095 [chloroplast] + 0.00152104 prot_P62100 [chloroplast] + 0.00138054 prot_P62109 [chloroplast] + 0.00172321 prot_P62113 [chloroplast] -> O2, oxygen [chloroplast] + 4 H+, proton [thylakoidLumen] + 2 Plastoquinol-9 [chloroplast]
   Genes: ATTanz_1_CG10540 and ATTanz_1_CG11250 and ATTanz_1_CG11570 and ATTanz_1_CG12230 and ATTanz_1_1G15490 and ATTanz_1_1G42390 and ATTanz_1_1G59910 and ATTanz_1_1G70640 and ATTanz_1_2G14190 and ATTanz_1_2G29960 and ATTanz_1_3G30260 and ATTanz_1_3G46540 and ATTanz_1_4G14150 and AtCg00070 and AtCg00080 and AtCg00220 and AtCg00270 and AtCg00300 and AtCg00550 and AtCg00560 and AtCg00570 and AtCg00580 and AtCg00690 and AtCg00700

2893. photosystem II (PSII_h_EXP_3542), EC 1.10.3.9
   2 H2O, water [chloroplast] + 4 H+, proton [chloroplast] + 4 Photon [chloroplast] + 2 Plastoquinone-9 [chloroplast] + 0.00847227 prot_G00024 [chloroplast] + 0.00585607 prot_G00137 [chloroplast] + 0.00852701 prot_G00232 [chloroplast] + 0.0043989 prot_G00284 [chloroplast] + 0.00411388 prot_G00503 [chloroplast] + 0.00354605 prot_G00579 [chloroplast] + 0.0105973 prot_G00800 [chloroplast] + 0.00334461 prot_G00816 [chloroplast] + 0.00747528 prot_G01199 [chloroplast] + 0.0266649 prot_G01698 [chloroplast] + 0.0170967 prot_G01731 [chloroplast] + 0.0118793 prot_G01761 [chloroplast] + 0.0033811 prot_G01765 [chloroplast] + 0.0144323 prot_P56761 [chloroplast] + 0.00342562 prot_P56779 [chloroplast] + 0.00150243 prot_P56781 [chloroplast] + 0.0025454 prot_P56782 [chloroplast] + 0.00239724 prot_P56790 [chloroplast] + 0.00163125 prot_P60129 [chloroplast] + 0.00139477 prot_P61839 [chloroplast] + 0.00161446 prot_P62095 [chloroplast] + 0.00152104 prot_P62100 [chloroplast] + 0.00138054 prot_P62109 [chloroplast] + 0.00172321 prot_P62113 [chloroplast] -> O2, oxygen [chloroplast] + 4 H+, proton [thylakoidLumen] + 2 Plastoquinol-9 [chloroplast]
   Genes: ATTanz_1_CG10540 and ATTanz_1_CG11360 and ATTanz_1_CG11450 and ATTanz_1_CG12230 and ATTanz_1_1G15490 and ATTanz_1_1G42390 and ATTanz_1_1G59910 and ATTanz_1_1G70640 and ATTanz_1_2G14190 and ATTanz_1_2G29960 and ATTanz_1_3G30260 and ATTanz_1_3G46540 and ATTanz_1_4G14150 and AtCg00070 and AtCg00080 and AtCg00220 and AtCg00270 and AtCg00300 and AtCg00550 and AtCg00560 and AtCg00570 and AtCg00580 and AtCg00690 and AtCg00700

2894. photosystem II (PSII_h_EXP_3543), EC 1.10.3.9
   2 H2O, water [chloroplast] + 4 H+, proton [chloroplast] + 4 Photon [chloroplast] + 2 Plastoquinone-9 [chloroplast] + 0.00847227 prot_G00024 [chloroplast] + 0.00585607 prot_G00137 [chloroplast] + 0.00852701 prot_G00232 [chloroplast] + 0.0043989 prot_G00284 [chloroplast] + 0.00411388 prot_G00503 [chloroplast] + 0.00354605 prot_G00579 [chloroplast] + 0.0105973 prot_G00800 [chloroplast] + 0.00334461 prot_G00816 [chloroplast] + 0.00747528 prot_G01199 [chloroplast] + 0.0266649 prot_G01698 [chloroplast] + 0.0033811 prot_G01722 [chloroplast] + 0.0118793 prot_G01761 [chloroplast] + 0.0167511 prot_G01767 [chloroplast] + 0.0144323 prot_P56761 [chloroplast] + 0.00342562 prot_P56779 [chloroplast] + 0.00150243 prot_P56781 [chloroplast] + 0.0025454 prot_P56782 [chloroplast] + 0.00239724 prot_P56790 [chloroplast] + 0.00163125 prot_P60129 [chloroplast] + 0.00139477 prot_P61839 [chloroplast] + 0.00161446 prot_P62095 [chloroplast] + 0.00152104 prot_P62100 [chloroplast] + 0.00138054 prot_P62109 [chloroplast] + 0.00172321 prot_P62113 [chloroplast] -> O2, oxygen [chloroplast] + 4 H+, proton [thylakoidLumen] + 2 Plastoquinol-9 [chloroplast]
   Genes: ATTanz_1_CG10540 and ATTanz_1_CG11350 and ATTanz_1_CG11460 and ATTanz_1_CG12230 and ATTanz_1_1G15490 and ATTanz_1_1G42390 and ATTanz_1_1G59910 and ATTanz_1_1G70640 and ATTanz_1_2G14190 and ATTanz_1_2G29960 and ATTanz_1_3G30260 and ATTanz_1_3G46540 and ATTanz_1_4G14150 and AtCg00070 and AtCg00080 and AtCg00220 and AtCg00270 and AtCg00300 and AtCg00550 and AtCg00560 and AtCg00570 and AtCg00580 and AtCg00690 and AtCg00700

2895. photosystem II (PSII_h_EXP_3544), EC 1.10.3.9
   2 H2O, water [chloroplast] + 4 H+, proton [chloroplast] + 4 Photon [chloroplast] + 2 Plastoquinone-9 [chloroplast] + 0.00847227 prot_G00024 [chloroplast] + 0.00585607 prot_G00137 [chloroplast] + 0.00852701 prot_G00232 [chloroplast] + 0.0043989 prot_G00284 [chloroplast] + 0.00411388 prot_G00503 [chloroplast] + 0.00354605 prot_G00579 [chloroplast] + 0.0105973 prot_G00800 [chloroplast] + 0.00334461 prot_G00816 [chloroplast] + 0.00747528 prot_G01199 [chloroplast] + 0.0033811 prot_G01684 [chloroplast] + 0.0118793 prot_G01761 [chloroplast] + 0.0167511 prot_G01767 [chloroplast] + 0.014829 prot_G01779 [chloroplast] + 0.0144323 prot_P56761 [chloroplast] + 0.00342562 prot_P56779 [chloroplast] + 0.00150243 prot_P56781 [chloroplast] + 0.0025454 prot_P56782 [chloroplast] + 0.00239724 prot_P56790 [chloroplast] + 0.00163125 prot_P60129 [chloroplast] + 0.00139477 prot_P61839 [chloroplast] + 0.00161446 prot_P62095 [chloroplast] + 0.00152104 prot_P62100 [chloroplast] + 0.00138054 prot_P62109 [chloroplast] + 0.00172321 prot_P62113 [chloroplast] -> O2, oxygen [chloroplast] + 4 H+, proton [thylakoidLumen] + 2 Plastoquinol-9 [chloroplast]
   Genes: ATTanz_1_CG10430 and ATTanz_1_CG11350 and ATTanz_1_CG11570 and ATTanz_1_CG12230 and ATTanz_1_1G15490 and ATTanz_1_1G42390 and ATTanz_1_1G59910 and ATTanz_1_1G70640 and ATTanz_1_2G14190 and ATTanz_1_2G29960 and ATTanz_1_3G30260 and ATTanz_1_3G46540 and ATTanz_1_4G14150 and AtCg00070 and AtCg00080 and AtCg00220 and AtCg00270 and AtCg00300 and AtCg00550 and AtCg00560 and AtCg00570 and AtCg00580 and AtCg00690 and AtCg00700

2896. photosystem II (PSII_h_EXP_3545), EC 1.10.3.9
   2 H2O, water [chloroplast] + 4 H+, proton [chloroplast] + 4 Photon [chloroplast] + 2 Plastoquinone-9 [chloroplast] + 0.00847227 prot_G00024 [chloroplast] + 0.00585607 prot_G00137 [chloroplast] + 0.00852701 prot_G00232 [chloroplast] + 0.0043989 prot_G00284 [chloroplast] + 0.00411388 prot_G00503 [chloroplast] + 0.00354605 prot_G00579 [chloroplast] + 0.0105973 prot_G00800 [chloroplast] + 0.00334461 prot_G00816 [chloroplast] + 0.00747528 prot_G01199 [chloroplast] + 0.0033811 prot_G01722 [chloroplast] + 0.0170967 prot_G01731 [chloroplast] + 0.0118793 prot_G01761 [chloroplast] + 0.014829 prot_G01779 [chloroplast] + 0.0144323 prot_P56761 [chloroplast] + 0.00342562 prot_P56779 [chloroplast] + 0.00150243 prot_P56781 [chloroplast] + 0.0025454 prot_P56782 [chloroplast] + 0.00239724 prot_P56790 [chloroplast] + 0.00163125 prot_P60129 [chloroplast] + 0.00139477 prot_P61839 [chloroplast] + 0.00161446 prot_P62095 [chloroplast] + 0.00152104 prot_P62100 [chloroplast] + 0.00138054 prot_P62109 [chloroplast] + 0.00172321 prot_P62113 [chloroplast] -> O2, oxygen [chloroplast] + 4 H+, proton [thylakoidLumen] + 2 Plastoquinol-9 [chloroplast]
   Genes: ATTanz_1_CG10430 and ATTanz_1_CG11450 and ATTanz_1_CG11460 and ATTanz_1_CG12230 and ATTanz_1_1G15490 and ATTanz_1_1G42390 and ATTanz_1_1G59910 and ATTanz_1_1G70640 and ATTanz_1_2G14190 and ATTanz_1_2G29960 and ATTanz_1_3G30260 and ATTanz_1_3G46540 and ATTanz_1_4G14150 and AtCg00070 and AtCg00080 and AtCg00220 and AtCg00270 and AtCg00300 and AtCg00550 and AtCg00560 and AtCg00570 and AtCg00580 and AtCg00690 and AtCg00700

2897. photosystem II (PSII_h_EXP_3546), EC 1.10.3.9
   2 H2O, water [chloroplast] + 4 H+, proton [chloroplast] + 4 Photon [chloroplast] + 2 Plastoquinone-9 [chloroplast] + 0.00847227 prot_G00024 [chloroplast] + 0.00585607 prot_G00137 [chloroplast] + 0.00852701 prot_G00232 [chloroplast] + 0.0043989 prot_G00284 [chloroplast] + 0.00411388 prot_G00503 [chloroplast] + 0.00354605 prot_G00579 [chloroplast] + 0.0105973 prot_G00800 [chloroplast] + 0.00334461 prot_G00816 [chloroplast] + 0.00747528 prot_G01199 [chloroplast] + 0.0266649 prot_G01619 [chloroplast] + 0.0170967 prot_G01673 [chloroplast] + 0.0033811 prot_G01684 [chloroplast] + 0.0118793 prot_G01761 [chloroplast] + 0.0144323 prot_P56761 [chloroplast] + 0.00342562 prot_P56779 [chloroplast] + 0.00150243 prot_P56781 [chloroplast] + 0.0025454 prot_P56782 [chloroplast] + 0.00239724 prot_P56790 [chloroplast] + 0.00163125 prot_P60129 [chloroplast] + 0.00139477 prot_P61839 [chloroplast] + 0.00161446 prot_P62095 [chloroplast] + 0.00152104 prot_P62100 [chloroplast] + 0.00138054 prot_P62109 [chloroplast] + 0.00172321 prot_P62113 [chloroplast] -> O2, oxygen [chloroplast] + 4 H+, proton [thylakoidLumen] + 2 Plastoquinol-9 [chloroplast]
   Genes: ATTanz_1_CG10500 and ATTanz_1_CG11250 and ATTanz_1_CG11570 and ATTanz_1_CG12230 and ATTanz_1_1G15490 and ATTanz_1_1G42390 and ATTanz_1_1G59910 and ATTanz_1_1G70640 and ATTanz_1_2G14190 and ATTanz_1_2G29960 and ATTanz_1_3G30260 and ATTanz_1_3G46540 and ATTanz_1_4G14150 and AtCg00070 and AtCg00080 and AtCg00220 and AtCg00270 and AtCg00300 and AtCg00550 and AtCg00560 and AtCg00570 and AtCg00580 and AtCg00690 and AtCg00700

2898. photosystem II (PSII_h_EXP_3547), EC 1.10.3.9
   2 H2O, water [chloroplast] + 4 H+, proton [chloroplast] + 4 Photon [chloroplast] + 2 Plastoquinone-9 [chloroplast] + 0.00847227 prot_G00024 [chloroplast] + 0.00585607 prot_G00137 [chloroplast] + 0.00852701 prot_G00232 [chloroplast] + 0.0043989 prot_G00284 [chloroplast] + 0.00411388 prot_G00503 [chloroplast] + 0.00354605 prot_G00579 [chloroplast] + 0.0105973 prot_G00800 [chloroplast] + 0.00334461 prot_G00816 [chloroplast] + 0.00747528 prot_G01199 [chloroplast] + 0.0033811 prot_G01684 [chloroplast] + 0.0266649 prot_G01696 [chloroplast] + 0.0170967 prot_G01717 [chloroplast] + 0.0118793 prot_G01761 [chloroplast] + 0.0144323 prot_P56761 [chloroplast] + 0.00342562 prot_P56779 [chloroplast] + 0.00150243 prot_P56781 [chloroplast] + 0.0025454 prot_P56782 [chloroplast] + 0.00239724 prot_P56790 [chloroplast] + 0.00163125 prot_P60129 [chloroplast] + 0.00139477 prot_P61839 [chloroplast] + 0.00161446 prot_P62095 [chloroplast] + 0.00152104 prot_P62100 [chloroplast] + 0.00138054 prot_P62109 [chloroplast] + 0.00172321 prot_P62113 [chloroplast] -> O2, oxygen [chloroplast] + 4 H+, proton [thylakoidLumen] + 2 Plastoquinol-9 [chloroplast]
   Genes: ATTanz_1_CG10590 and ATTanz_1_CG11150 and ATTanz_1_CG11570 and ATTanz_1_CG12230 and ATTanz_1_1G15490 and ATTanz_1_1G42390 and ATTanz_1_1G59910 and ATTanz_1_1G70640 and ATTanz_1_2G14190 and ATTanz_1_2G29960 and ATTanz_1_3G30260 and ATTanz_1_3G46540 and ATTanz_1_4G14150 and AtCg00070 and AtCg00080 and AtCg00220 and AtCg00270 and AtCg00300 and AtCg00550 and AtCg00560 and AtCg00570 and AtCg00580 and AtCg00690 and AtCg00700

2899. photosystem II (PSII_h_EXP_3548), EC 1.10.3.9
   2 H2O, water [chloroplast] + 4 H+, proton [chloroplast] + 4 Photon [chloroplast] + 2 Plastoquinone-9 [chloroplast] + 0.00847227 prot_G00024 [chloroplast] + 0.00585607 prot_G00137 [chloroplast] + 0.00852701 prot_G00232 [chloroplast] + 0.0043989 prot_G00284 [chloroplast] + 0.00411388 prot_G00503 [chloroplast] + 0.00354605 prot_G00579 [chloroplast] + 0.0105973 prot_G00800 [chloroplast] + 0.00334461 prot_G00816 [chloroplast] + 0.00747528 prot_G01199 [chloroplast] + 0.0266649 prot_G01619 [chloroplast] + 0.0170967 prot_G01731 [chloroplast] + 0.0118793 prot_G01761 [chloroplast] + 0.0033811 prot_G01765 [chloroplast] + 0.0144323 prot_P56761 [chloroplast] + 0.00342562 prot_P56779 [chloroplast] + 0.00150243 prot_P56781 [chloroplast] + 0.0025454 prot_P56782 [chloroplast] + 0.00239724 prot_P56790 [chloroplast] + 0.00163125 prot_P60129 [chloroplast] + 0.00139477 prot_P61839 [chloroplast] + 0.00161446 prot_P62095 [chloroplast] + 0.00152104 prot_P62100 [chloroplast] + 0.00138054 prot_P62109 [chloroplast] + 0.00172321 prot_P62113 [chloroplast] -> O2, oxygen [chloroplast] + 4 H+, proton [thylakoidLumen] + 2 Plastoquinol-9 [chloroplast]
   Genes: ATTanz_1_CG10500 and ATTanz_1_CG11360 and ATTanz_1_CG11450 and ATTanz_1_CG12230 and ATTanz_1_1G15490 and ATTanz_1_1G42390 and ATTanz_1_1G59910 and ATTanz_1_1G70640 and ATTanz_1_2G14190 and ATTanz_1_2G29960 and ATTanz_1_3G30260 and ATTanz_1_3G46540 and ATTanz_1_4G14150 and AtCg00070 and AtCg00080 and AtCg00220 and AtCg00270 and AtCg00300 and AtCg00550 and AtCg00560 and AtCg00570 and AtCg00580 and AtCg00690 and AtCg00700

2900. photosystem II (PSII_h_EXP_3549), EC 1.10.3.9
   2 H2O, water [chloroplast] + 4 H+, proton [chloroplast] + 4 Photon [chloroplast] + 2 Plastoquinone-9 [chloroplast] + 0.00847227 prot_G00024 [chloroplast] + 0.00585607 prot_G00137 [chloroplast] + 0.00852701 prot_G00232 [chloroplast] + 0.0043989 prot_G00284 [chloroplast] + 0.00411388 prot_G00503 [chloroplast] + 0.00354605 prot_G00579 [chloroplast] + 0.0105973 prot_G00800 [chloroplast] + 0.00334461 prot_G00816 [chloroplast] + 0.00747528 prot_G01199 [chloroplast] + 0.0266649 prot_G01619 [chloroplast] + 0.0033811 prot_G01722 [chloroplast] + 0.0118793 prot_G01761 [chloroplast] + 0.0167511 prot_G01767 [chloroplast] + 0.0144323 prot_P56761 [chloroplast] + 0.00342562 prot_P56779 [chloroplast] + 0.00150243 prot_P56781 [chloroplast] + 0.0025454 prot_P56782 [chloroplast] + 0.00239724 prot_P56790 [chloroplast] + 0.00163125 prot_P60129 [chloroplast] + 0.00139477 prot_P61839 [chloroplast] + 0.00161446 prot_P62095 [chloroplast] + 0.00152104 prot_P62100 [chloroplast] + 0.00138054 prot_P62109 [chloroplast] + 0.00172321 prot_P62113 [chloroplast] -> O2, oxygen [chloroplast] + 4 H+, proton [thylakoidLumen] + 2 Plastoquinol-9 [chloroplast]
   Genes: ATTanz_1_CG10500 and ATTanz_1_CG11350 and ATTanz_1_CG11460 and ATTanz_1_CG12230 and ATTanz_1_1G15490 and ATTanz_1_1G42390 and ATTanz_1_1G59910 and ATTanz_1_1G70640 and ATTanz_1_2G14190 and ATTanz_1_2G29960 and ATTanz_1_3G30260 and ATTanz_1_3G46540 and ATTanz_1_4G14150 and AtCg00070 and AtCg00080 and AtCg00220 and AtCg00270 and AtCg00300 and AtCg00550 and AtCg00560 and AtCg00570 and AtCg00580 and AtCg00690 and AtCg00700

2901. photosystem II (PSII_h_EXP_355), EC 1.10.3.9
   2 H2O, water [chloroplast] + 4 H+, proton [chloroplast] + 4 Photon [chloroplast] + 2 Plastoquinone-9 [chloroplast] + 0.00847227 prot_G00024 [chloroplast] + 0.00585607 prot_G00137 [chloroplast] + 0.00852701 prot_G00232 [chloroplast] + 0.0043989 prot_G00284 [chloroplast] + 0.00411388 prot_G00503 [chloroplast] + 0.00354605 prot_G00579 [chloroplast] + 0.00334461 prot_G00816 [chloroplast] + 0.00721216 prot_G01079 [chloroplast] + 0.0106338 prot_G01365 [chloroplast] + 0.0266649 prot_G01619 [chloroplast] + 0.0033811 prot_G01722 [chloroplast] + 0.0118793 prot_G01726 [chloroplast] + 0.0170967 prot_G01731 [chloroplast] + 0.0144323 prot_P56761 [chloroplast] + 0.00342562 prot_P56779 [chloroplast] + 0.00150243 prot_P56781 [chloroplast] + 0.0025454 prot_P56782 [chloroplast] + 0.00239724 prot_P56790 [chloroplast] + 0.00163125 prot_P60129 [chloroplast] + 0.00139477 prot_P61839 [chloroplast] + 0.00161446 prot_P62095 [chloroplast] + 0.00152104 prot_P62100 [chloroplast] + 0.00138054 prot_P62109 [chloroplast] + 0.00172321 prot_P62113 [chloroplast] -> O2, oxygen [chloroplast] + 4 H+, proton [thylakoidLumen] + 2 Plastoquinol-9 [chloroplast]
   Genes: ATTanz_1_CG10040 and ATTanz_1_CG10500 and ATTanz_1_CG11450 and ATTanz_1_CG11460 and ATTanz_1_1G15490 and ATTanz_1_1G42390 and ATTanz_1_1G59910 and ATTanz_1_1G70640 and ATTanz_1_2G14190 and ATTanz_1_2G29960 and ATTanz_1_3G30260 and ATTanz_1_4G28350 and ATTanz_1_5G66040 and AtCg00070 and AtCg00080 and AtCg00220 and AtCg00270 and AtCg00300 and AtCg00550 and AtCg00560 and AtCg00570 and AtCg00580 and AtCg00690 and AtCg00700

2902. photosystem II (PSII_h_EXP_3550), EC 1.10.3.9
   2 H2O, water [chloroplast] + 4 H+, proton [chloroplast] + 4 Photon [chloroplast] + 2 Plastoquinone-9 [chloroplast] + 0.00847227 prot_G00024 [chloroplast] + 0.00585607 prot_G00137 [chloroplast] + 0.00852701 prot_G00232 [chloroplast] + 0.0043989 prot_G00284 [chloroplast] + 0.00411388 prot_G00503 [chloroplast] + 0.00354605 prot_G00579 [chloroplast] + 0.0105973 prot_G00800 [chloroplast] + 0.00334461 prot_G00816 [chloroplast] + 0.00747528 prot_G01199 [chloroplast] + 0.0266649 prot_G01696 [chloroplast] + 0.0118793 prot_G01761 [chloroplast] + 0.0033811 prot_G01765 [chloroplast] + 0.0167511 prot_G01767 [chloroplast] + 0.0144323 prot_P56761 [chloroplast] + 0.00342562 prot_P56779 [chloroplast] + 0.00150243 prot_P56781 [chloroplast] + 0.0025454 prot_P56782 [chloroplast] + 0.00239724 prot_P56790 [chloroplast] + 0.00163125 prot_P60129 [chloroplast] + 0.00139477 prot_P61839 [chloroplast] + 0.00161446 prot_P62095 [chloroplast] + 0.00152104 prot_P62100 [chloroplast] + 0.00138054 prot_P62109 [chloroplast] + 0.00172321 prot_P62113 [chloroplast] -> O2, oxygen [chloroplast] + 4 H+, proton [thylakoidLumen] + 2 Plastoquinol-9 [chloroplast]
   Genes: ATTanz_1_CG10590 and ATTanz_1_CG11350 and ATTanz_1_CG11360 and ATTanz_1_CG12230 and ATTanz_1_1G15490 and ATTanz_1_1G42390 and ATTanz_1_1G59910 and ATTanz_1_1G70640 and ATTanz_1_2G14190 and ATTanz_1_2G29960 and ATTanz_1_3G30260 and ATTanz_1_3G46540 and ATTanz_1_4G14150 and AtCg00070 and AtCg00080 and AtCg00220 and AtCg00270 and AtCg00300 and AtCg00550 and AtCg00560 and AtCg00570 and AtCg00580 and AtCg00690 and AtCg00700

2903. photosystem II (PSII_h_EXP_3551), EC 1.10.3.9
   2 H2O, water [chloroplast] + 4 H+, proton [chloroplast] + 4 Photon [chloroplast] + 2 Plastoquinone-9 [chloroplast] + 0.00847227 prot_G00024 [chloroplast] + 0.00585607 prot_G00137 [chloroplast] + 0.00852701 prot_G00232 [chloroplast] + 0.0043989 prot_G00284 [chloroplast] + 0.00411388 prot_G00503 [chloroplast] + 0.00354605 prot_G00579 [chloroplast] + 0.0105973 prot_G00800 [chloroplast] + 0.00334461 prot_G00816 [chloroplast] + 0.00747528 prot_G01199 [chloroplast] + 0.0033811 prot_G01664 [chloroplast] + 0.0266649 prot_G01696 [chloroplast] + 0.0170967 prot_G01731 [chloroplast] + 0.0118793 prot_G01761 [chloroplast] + 0.0144323 prot_P56761 [chloroplast] + 0.00342562 prot_P56779 [chloroplast] + 0.00150243 prot_P56781 [chloroplast] + 0.0025454 prot_P56782 [chloroplast] + 0.00239724 prot_P56790 [chloroplast] + 0.00163125 prot_P60129 [chloroplast] + 0.00139477 prot_P61839 [chloroplast] + 0.00161446 prot_P62095 [chloroplast] + 0.00152104 prot_P62100 [chloroplast] + 0.00138054 prot_P62109 [chloroplast] + 0.00172321 prot_P62113 [chloroplast] -> O2, oxygen [chloroplast] + 4 H+, proton [thylakoidLumen] + 2 Plastoquinol-9 [chloroplast]
   Genes: ATTanz_1_CG10590 and ATTanz_1_CG11260 and ATTanz_1_CG11450 and ATTanz_1_CG12230 and ATTanz_1_1G15490 and ATTanz_1_1G42390 and ATTanz_1_1G59910 and ATTanz_1_1G70640 and ATTanz_1_2G14190 and ATTanz_1_2G29960 and ATTanz_1_3G30260 and ATTanz_1_3G46540 and ATTanz_1_4G14150 and AtCg00070 and AtCg00080 and AtCg00220 and AtCg00270 and AtCg00300 and AtCg00550 and AtCg00560 and AtCg00570 and AtCg00580 and AtCg00690 and AtCg00700

2904. photosystem II (PSII_h_EXP_3552), EC 1.10.3.9
   2 H2O, water [chloroplast] + 4 H+, proton [chloroplast] + 4 Photon [chloroplast] + 2 Plastoquinone-9 [chloroplast] + 0.00847227 prot_G00024 [chloroplast] + 0.00585607 prot_G00137 [chloroplast] + 0.00852701 prot_G00232 [chloroplast] + 0.0043989 prot_G00284 [chloroplast] + 0.00411388 prot_G00503 [chloroplast] + 0.00354605 prot_G00579 [chloroplast] + 0.0105973 prot_G00800 [chloroplast] + 0.00334461 prot_G00816 [chloroplast] + 0.00747528 prot_G01199 [chloroplast] + 0.0170967 prot_G01673 [chloroplast] + 0.0266649 prot_G01696 [chloroplast] + 0.0033811 prot_G01722 [chloroplast] + 0.0118793 prot_G01761 [chloroplast] + 0.0144323 prot_P56761 [chloroplast] + 0.00342562 prot_P56779 [chloroplast] + 0.00150243 prot_P56781 [chloroplast] + 0.0025454 prot_P56782 [chloroplast] + 0.00239724 prot_P56790 [chloroplast] + 0.00163125 prot_P60129 [chloroplast] + 0.00139477 prot_P61839 [chloroplast] + 0.00161446 prot_P62095 [chloroplast] + 0.00152104 prot_P62100 [chloroplast] + 0.00138054 prot_P62109 [chloroplast] + 0.00172321 prot_P62113 [chloroplast] -> O2, oxygen [chloroplast] + 4 H+, proton [thylakoidLumen] + 2 Plastoquinol-9 [chloroplast]
   Genes: ATTanz_1_CG10590 and ATTanz_1_CG11250 and ATTanz_1_CG11460 and ATTanz_1_CG12230 and ATTanz_1_1G15490 and ATTanz_1_1G42390 and ATTanz_1_1G59910 and ATTanz_1_1G70640 and ATTanz_1_2G14190 and ATTanz_1_2G29960 and ATTanz_1_3G30260 and ATTanz_1_3G46540 and ATTanz_1_4G14150 and AtCg00070 and AtCg00080 and AtCg00220 and AtCg00270 and AtCg00300 and AtCg00550 and AtCg00560 and AtCg00570 and AtCg00580 and AtCg00690 and AtCg00700

2905. photosystem II (PSII_h_EXP_3553), EC 1.10.3.9
   2 H2O, water [chloroplast] + 4 H+, proton [chloroplast] + 4 Photon [chloroplast] + 2 Plastoquinone-9 [chloroplast] + 0.00847227 prot_G00024 [chloroplast] + 0.00585607 prot_G00137 [chloroplast] + 0.00852701 prot_G00232 [chloroplast] + 0.0043989 prot_G00284 [chloroplast] + 0.00411388 prot_G00503 [chloroplast] + 0.00354605 prot_G00579 [chloroplast] + 0.0105973 prot_G00800 [chloroplast] + 0.00334461 prot_G00816 [chloroplast] + 0.00747528 prot_G01199 [chloroplast] + 0.0033811 prot_G01684 [chloroplast] + 0.0266649 prot_G01698 [chloroplast] + 0.0170967 prot_G01717 [chloroplast] + 0.0118793 prot_G01761 [chloroplast] + 0.0144323 prot_P56761 [chloroplast] + 0.00342562 prot_P56779 [chloroplast] + 0.00150243 prot_P56781 [chloroplast] + 0.0025454 prot_P56782 [chloroplast] + 0.00239724 prot_P56790 [chloroplast] + 0.00163125 prot_P60129 [chloroplast] + 0.00139477 prot_P61839 [chloroplast] + 0.00161446 prot_P62095 [chloroplast] + 0.00152104 prot_P62100 [chloroplast] + 0.00138054 prot_P62109 [chloroplast] + 0.00172321 prot_P62113 [chloroplast] -> O2, oxygen [chloroplast] + 4 H+, proton [thylakoidLumen] + 2 Plastoquinol-9 [chloroplast]
   Genes: ATTanz_1_CG10540 and ATTanz_1_CG11150 and ATTanz_1_CG11570 and ATTanz_1_CG12230 and ATTanz_1_1G15490 and ATTanz_1_1G42390 and ATTanz_1_1G59910 and ATTanz_1_1G70640 and ATTanz_1_2G14190 and ATTanz_1_2G29960 and ATTanz_1_3G30260 and ATTanz_1_3G46540 and ATTanz_1_4G14150 and AtCg00070 and AtCg00080 and AtCg00220 and AtCg00270 and AtCg00300 and AtCg00550 and AtCg00560 and AtCg00570 and AtCg00580 and AtCg00690 and AtCg00700

2906. photosystem II (PSII_h_EXP_3554), EC 1.10.3.9
   2 H2O, water [chloroplast] + 4 H+, proton [chloroplast] + 4 Photon [chloroplast] + 2 Plastoquinone-9 [chloroplast] + 0.00847227 prot_G00024 [chloroplast] + 0.00585607 prot_G00137 [chloroplast] + 0.00852701 prot_G00232 [chloroplast] + 0.0043989 prot_G00284 [chloroplast] + 0.00411388 prot_G00503 [chloroplast] + 0.00354605 prot_G00579 [chloroplast] + 0.0105973 prot_G00800 [chloroplast] + 0.00334461 prot_G00816 [chloroplast] + 0.00747528 prot_G01199 [chloroplast] + 0.0266649 prot_G01698 [chloroplast] + 0.0118793 prot_G01761 [chloroplast] + 0.0033811 prot_G01765 [chloroplast] + 0.0167511 prot_G01767 [chloroplast] + 0.0144323 prot_P56761 [chloroplast] + 0.00342562 prot_P56779 [chloroplast] + 0.00150243 prot_P56781 [chloroplast] + 0.0025454 prot_P56782 [chloroplast] + 0.00239724 prot_P56790 [chloroplast] + 0.00163125 prot_P60129 [chloroplast] + 0.00139477 prot_P61839 [chloroplast] + 0.00161446 prot_P62095 [chloroplast] + 0.00152104 prot_P62100 [chloroplast] + 0.00138054 prot_P62109 [chloroplast] + 0.00172321 prot_P62113 [chloroplast] -> O2, oxygen [chloroplast] + 4 H+, proton [thylakoidLumen] + 2 Plastoquinol-9 [chloroplast]
   Genes: ATTanz_1_CG10540 and ATTanz_1_CG11350 and ATTanz_1_CG11360 and ATTanz_1_CG12230 and ATTanz_1_1G15490 and ATTanz_1_1G42390 and ATTanz_1_1G59910 and ATTanz_1_1G70640 and ATTanz_1_2G14190 and ATTanz_1_2G29960 and ATTanz_1_3G30260 and ATTanz_1_3G46540 and ATTanz_1_4G14150 and AtCg00070 and AtCg00080 and AtCg00220 and AtCg00270 and AtCg00300 and AtCg00550 and AtCg00560 and AtCg00570 and AtCg00580 and AtCg00690 and AtCg00700

2907. photosystem II (PSII_h_EXP_3555), EC 1.10.3.9
   2 H2O, water [chloroplast] + 4 H+, proton [chloroplast] + 4 Photon [chloroplast] + 2 Plastoquinone-9 [chloroplast] + 0.00847227 prot_G00024 [chloroplast] + 0.00585607 prot_G00137 [chloroplast] + 0.00852701 prot_G00232 [chloroplast] + 0.0043989 prot_G00284 [chloroplast] + 0.00411388 prot_G00503 [chloroplast] + 0.00354605 prot_G00579 [chloroplast] + 0.0105973 prot_G00800 [chloroplast] + 0.00334461 prot_G00816 [chloroplast] + 0.00747528 prot_G01199 [chloroplast] + 0.0033811 prot_G01664 [chloroplast] + 0.0266649 prot_G01698 [chloroplast] + 0.0170967 prot_G01731 [chloroplast] + 0.0118793 prot_G01761 [chloroplast] + 0.0144323 prot_P56761 [chloroplast] + 0.00342562 prot_P56779 [chloroplast] + 0.00150243 prot_P56781 [chloroplast] + 0.0025454 prot_P56782 [chloroplast] + 0.00239724 prot_P56790 [chloroplast] + 0.00163125 prot_P60129 [chloroplast] + 0.00139477 prot_P61839 [chloroplast] + 0.00161446 prot_P62095 [chloroplast] + 0.00152104 prot_P62100 [chloroplast] + 0.00138054 prot_P62109 [chloroplast] + 0.00172321 prot_P62113 [chloroplast] -> O2, oxygen [chloroplast] + 4 H+, proton [thylakoidLumen] + 2 Plastoquinol-9 [chloroplast]
   Genes: ATTanz_1_CG10540 and ATTanz_1_CG11260 and ATTanz_1_CG11450 and ATTanz_1_CG12230 and ATTanz_1_1G15490 and ATTanz_1_1G42390 and ATTanz_1_1G59910 and ATTanz_1_1G70640 and ATTanz_1_2G14190 and ATTanz_1_2G29960 and ATTanz_1_3G30260 and ATTanz_1_3G46540 and ATTanz_1_4G14150 and AtCg00070 and AtCg00080 and AtCg00220 and AtCg00270 and AtCg00300 and AtCg00550 and AtCg00560 and AtCg00570 and AtCg00580 and AtCg00690 and AtCg00700

2908. photosystem II (PSII_h_EXP_3556), EC 1.10.3.9
   2 H2O, water [chloroplast] + 4 H+, proton [chloroplast] + 4 Photon [chloroplast] + 2 Plastoquinone-9 [chloroplast] + 0.00847227 prot_G00024 [chloroplast] + 0.00585607 prot_G00137 [chloroplast] + 0.00852701 prot_G00232 [chloroplast] + 0.0043989 prot_G00284 [chloroplast] + 0.00411388 prot_G00503 [chloroplast] + 0.00354605 prot_G00579 [chloroplast] + 0.0105973 prot_G00800 [chloroplast] + 0.00334461 prot_G00816 [chloroplast] + 0.00747528 prot_G01199 [chloroplast] + 0.0170967 prot_G01673 [chloroplast] + 0.0266649 prot_G01698 [chloroplast] + 0.0033811 prot_G01722 [chloroplast] + 0.0118793 prot_G01761 [chloroplast] + 0.0144323 prot_P56761 [chloroplast] + 0.00342562 prot_P56779 [chloroplast] + 0.00150243 prot_P56781 [chloroplast] + 0.0025454 prot_P56782 [chloroplast] + 0.00239724 prot_P56790 [chloroplast] + 0.00163125 prot_P60129 [chloroplast] + 0.00139477 prot_P61839 [chloroplast] + 0.00161446 prot_P62095 [chloroplast] + 0.00152104 prot_P62100 [chloroplast] + 0.00138054 prot_P62109 [chloroplast] + 0.00172321 prot_P62113 [chloroplast] -> O2, oxygen [chloroplast] + 4 H+, proton [thylakoidLumen] + 2 Plastoquinol-9 [chloroplast]
   Genes: ATTanz_1_CG10540 and ATTanz_1_CG11250 and ATTanz_1_CG11460 and ATTanz_1_CG12230 and ATTanz_1_1G15490 and ATTanz_1_1G42390 and ATTanz_1_1G59910 and ATTanz_1_1G70640 and ATTanz_1_2G14190 and ATTanz_1_2G29960 and ATTanz_1_3G30260 and ATTanz_1_3G46540 and ATTanz_1_4G14150 and AtCg00070 and AtCg00080 and AtCg00220 and AtCg00270 and AtCg00300 and AtCg00550 and AtCg00560 and AtCg00570 and AtCg00580 and AtCg00690 and AtCg00700